Fatty Acid Biosynthesis (SMP0425895)

Organism: Escherichia coli (strain UTI89 / UPEC)
Category: Metabolite Pathway / Metabolic
Propagated by homology from SMP0000919

Description:
The fatty acid biosynthesis starts from acetyl-CoA reacting either with a holo-[acp] through a 3-oxoacyl-[acp] synthase 3 resulting in an acetyl-[acp] or react with hydrogen carbonate through an ATP driven acetyl-CoA carboxylase resulting in a malonyl-CoA. Malonyl-CoA reacts with a holo-acp] through a malonyl-CoA-ACP transacylase resulting in a malonyl-[acp]. This compound can react with a KASI protein resulting in an acetyl-[acp]. A malonyl-[acp] can also react with an acetyl-[acp] through KASI and KASII or with acetyl-CoA through a beta-ketoacyl-ACP synthase to produce an acetoacetyl-[acp]. An acetoacetyl-[acp] is also known as a 3-oxoacyl-[acp]. A 3-oxoacyl-[acp] is reduced through a NDPH mediated 3-oxoacyl-[acp] reductase resulting in a (3R)-3-hydroxyacyl-[acp] (R3 hydroxydecanoyl-[acp]) which can either join the fatty acid metabolism, be dehydrated by an 3R-hydroxymyristoyl-[acp] dehydratase to produce a trans-2-enoyl-[acp] or be dehydrated by a hydroxydecanoyl-[acp] to produce a trans-delta2 decenoyl-[acp]. Trans-2-enoyl-[acp] is reduced by a NADH driven enoyl-[acp] reductase resulting in a 2,3,4-saturated fatty acyl-[acp]. This product then reacts with malonyl-[acp] through KASI and KASII resulting in a holo-acyl carrier protein and a 3- oxoacyl-[acp]. Trans-delta2 decenoyl-[acp] reacts with a 3-hydroxydecanoyl-[acp] dehydrase producing a cis-delta 3-decenoyl-ACP. This product then reacts with KASI to produce a 3-oxo-cis-delta5-dodecenoyl-[acp], which in turn is reduced by a NADPH driven 3-oxoacyl-[acp] resulting in a 3R-hydroxy cis delta5-dodecenoyl-acp. This product is dehydrated by a (3R)-hydroxymyristoyl-[acp] dehydratase resulting in a trans-delta 3- cis-delta 5-dodecenoyl-[acp] which in turn is reduced by a NADH driven enoyl-[acp] reductase resulting in a cis-delta5-dodecenoyl-acp which becomes a metabolite of fatty acid metabolism